blankName (saracardoso/Metabolic_Models): Beta oxidation of di-unsaturated fatty acids (n-6) (mitochondrial)
Organism: Homo sapiens
19 reactions and 16 genes.

- FAD + linoleoyl-CoA -> FADH2 + trans,cis,cis-2,9,12-octadecatrienoyl-CoA in the mitochondria. MAR03275 (EC 1.3.8.7, 1.3.8.8, 1.3.8.9, 1.3.99.-), encoded by ACADVL or ACADL or ACADM or ACAD9. PMID 8973539, 10407780, 11356167. MetaNetX MNXR125224.
- H2O + trans,cis,cis-2,9,12-octadecatrienoyl-CoA -> (3S)-3-hydroxylinoleoyl-CoA in the mitochondria. MAR03277 (EC 4.2.1.17), encoded by HADHA and EHHADH and ECHS1. PMID 9920399, 10407780, 7923814, 9568246.
- (3S)-3-hydroxylinoleoyl-CoA + NAD+ -> 3-oxolinoleoyl-CoA + H+ + NADH in the mitochondria. MAR03278 (EC 1.1.1.35, 1.1.1.211), encoded by HSD17B10 and HADHA and HADH. PMID 7846063.
- 3-oxolinoleoyl-CoA + CoA -> acetyl-CoA + cis,cis-palmito-7,10-dienoyl-CoA in the mitochondria. MAR03279 (EC 2.3.1.16, 1.1.1.211), encoded by HADHA and HADHB and ACAA2. PMID 10407780, 9920399, 7923814, 9568246.
- cis,cis-palmito-7,10-dienoyl-CoA + FAD -> FADH2 + trans,cis,cis-2,7,10-hexadecatrienoyl-CoA in the mitochondria. MAR03280 (EC 1.3.8.7, 1.3.8.8, 1.3.8.9, 1.3.99.-), encoded by ACADVL or ACADL or ACADM or ACAD9. PMID 8973539, 10407780, 11356167.
- H2O + trans,cis,cis-2,7,10-hexadecatrienoyl-CoA -> (3S)-3-hydroxy-cis,cis-palmito-7,10-dienoyl-CoA in the mitochondria. MAR03281 (EC 4.2.1.17), encoded by HADHA and EHHADH and ECHS1. PMID 9920399, 9568246, 7923814, 10407780, 7775433, 10407780.
- (3S)-3-hydroxy-cis,cis-palmito-7,10-dienoyl-CoA + NAD+ -> 3-oxo-cis,cis-7,10-hexadecadienoyl-CoA + H+ + NADH in the mitochondria. MAR03282 (EC 1.1.1.35, 1.1.1.211), encoded by HSD17B10 and HADHA and HADH. PMID 10407780, 7775433.
- 3-oxo-cis,cis-7,10-hexadecadienoyl-CoA + CoA -> acetyl-CoA + cis,cis-myristo-5,8-dienoyl-CoA in the mitochondria. MAR03283 (EC 2.3.1.16, 1.1.1.211), encoded by HADHA and HADHB and ACAA2. PMID 10407780, 9568246, 7923814, 9920399, 7775433, 10407780.
- cis,cis-myristo-5,8-dienoyl-CoA + FAD -> FADH2 + trans-2-cis,cis-5,8-tetradecatrienoyl-CoA in the mitochondria. MAR03284 (EC 1.3.8.7, 1.3.8.8, 1.3.8.9, 1.3.99.-), encoded by ACADVL or ACADL or ACADM or ACAD9. PMID 8973539, 10407780, 11356167. Closed in the default model.
- H2O + trans-2-cis,cis-5,8-tetradecatrienoyl-CoA -> 3(S)-hydroxy-(5Z,8Z)-tetradecadienoyl-CoA in the mitochondria. MAR03285 (EC 4.2.1.17), encoded by HADHA and EHHADH and ECHS1.
- 3(S)-hydroxy-(5Z,8Z)-tetradecadienoyl-CoA + NAD+ -> 3-oxo-cis,cis-5,8-tetradecadienoyl-CoA + H+ + NADH in the mitochondria. MAR03286 (EC 1.1.1.35, 1.1.1.211), encoded by HSD17B10 and HADHA and HADH.
- 3-oxo-cis,cis-5,8-tetradecadienoyl-CoA + CoA -> acetyl-CoA + cis,cis-3,6-dodecadienoyl-CoA in the mitochondria. MAR03287 (EC 2.3.1.16, 1.1.1.211), encoded by HADHA and HADHB and ACAA2.
- cis,cis-3,6-dodecadienoyl-CoA -> trans,cis-lauro-2,6-dienoyl-CoA in the mitochondria. MAR03288 (EC 5.3.3.8, 5.3.3.-), encoded by ECH1 or ECI1 or ECI2 or EHHADH. PMID 10407780. KEGG R04756; MetaNetX MNXR109096.
- H2O + trans,cis-lauro-2,6-dienoyl-CoA -> (3S)-3-hydroxydodec-cis-6-enoyl-CoA in the mitochondria. MAR03290 (EC 4.2.1.17), encoded by HADHA and EHHADH and ECHS1. PMID 9920399, 10407780, 7923814, 9568246. MetaNetX MNXR125225.
- (3S)-3-hydroxydodec-cis-6-enoyl-CoA + NAD+ -> 3-oxolaur-6-cis-enoyl-CoA + H+ + NADH in the mitochondria. MAR03292 (EC 1.1.1.35, 1.1.1.211), encoded by HSD17B10 and HADHA and HADH.
- 3-oxolaur-6-cis-enoyl-CoA + CoA -> 4-cis-decenoyl-CoA + acetyl-CoA in the mitochondria. MAR03293 (EC 2.3.1.16, 1.1.1.211), encoded by HADHA and HADHB and ACAA2. PMID 7923814, 9920399, 10407780, 9568246.
- 4-cis-decenoyl-CoA + FAD -> 2-trans-4-cis-decadienoyl-CoA + FADH2 in the mitochondria. MAR03294 (EC 1.3.8.7, 1.3.8.8, 1.3.8.9, 1.3.99.-), encoded by ACADVL or ACADL or ACADM or ACAD9. PMID 8973539, 10407780, 11356167. Closed in the default model.
- 2-trans-4-cis-decadienoyl-CoA + H+ + NADH -> NAD+ + trans-3-decenoyl-CoA in the mitochondria. MAR03296 (EC 1.3.1.34), encoded by DECR1 or DECR2. PMID 7775433, 11356164. MetaNetX MNXR124610. Closed in the default model.
- (2E)-decenoyl-CoA <-> trans-3-decenoyl-CoA in the mitochondria. MAR03298 (EC 5.3.3.8), encoded by ECI1 or ECI2. PMID 11356164, 7775433. MetaNetX MNXR118942.

Genes: ACADVL, ACADL, ACADM, ACAD9, HADHA, EHHADH, ECHS1, HSD17B10, HADH, HADHB, ACAA2, ECH1, ECI1, ECI2, DECR1, DECR2